iMP240 (Fxe/biomodels): genome-scale metabolic model of an organism or community that the file does not name
File iMP240.xml in the GitHub repository Fxe/biomodels.

The model has 411 reactions, 413 metabolites and 240 genes. Metabolites by compartment: cytosol 317, extraorganism 96.

Subsystems (reactions, genes):
- Cofactor and Prosthetic Group Biosynthesis: 54, 45
- Exchange and demand reactions: 48, 0
- Cell Envelope Biosynthesis: 47, 22
- Transport, Extracellular: 45, 11
- Nucleotide Salvage Pathway: 41, 15
- Purine and Pyrimidine Biosynthesis: 21, 16
- Tyrosine, Tryptophan, and Phenylalanine Metabolism: 19, 16
- Valine, Leucine, and Isoleucine Metabolism: 15, 11
- Threonine and Lysine Metabolism: 12, 11
- Arginine and Proline Metabolism: 11, 12
- Histidine Metabolism: 11, 9
- Oxidative Phosphorylation: 10, 13
- Citric Acid Cycle: 9, 15
- Glycolysis/Gluconeogenesis: 9, 11
- Glycerophospholipid Metabolism: 8, 4
- Cysteine Metabolism: 7, 7
- Methionine Metabolism: 6, 3
- Membrane Lipid Metabolism: 5, 7
- Pentose Phosphate Pathway: 5, 5
- Folate Metabolism: 4, 6
- Glutamate metabolism: 3, 4
- Anaplerotic reactions: 3, 3
- Glycine and Serine Metabolism: 3, 3
- Alanine and Aspartate Metabolism: 2, 1
- Cofactor Metabolism: 2, 2
- Other function: 2, 2
- Fructose and Mannose Metabolism: 2, 2
- Putative Transporters: 1, 0
- Urea cycle/amino group metabolism: 1, 1
- Biomass: 1, 0
- Unassigned: 1, 1
- Alternate Carbon Metabolism: 1, 1
- Inorganic Ion Transport and Metabolism: 1, 1
- Thiamine Metabolism: 1, 1

Biomass reaction BiomassBge: 0.000223 2-Demethylmenaquinol 8_C50H72O2 + 0.000223 5-Methyltetrahydrofolate_C20H24N7O6 + 0.488 L-Alanine_C3H7NO2 + 0.000223 S-Adenosyl-L-methionine_C15H23N6O5S + 0.00467 AMP_C10H12N5O7P + 0.281 L-Arginine_C6H15N4O2 + 0.229 L-Asparagine_C4H8N2O3 + 0.229 L-Aspartate_C4H6NO4 + 45.7318 ATP_C10H12N5O13P3 + 6e-06 Coenzyme A_C21H32N7O16P3S + 0.126 CTP_C9H12N3O14P3 + 0.087 L-Cysteine_C3H7NO2S + 0.0365 dATP_C10H12N5O12P3 + 0.0135 dCTP_C9H12N3O13P3 + 0.0135 dGTP_C10H12N5O13P3 + 0.0365 dTTP_C10H13N2O14P3 + 1e-05 Flavin adenine dinucleotide oxidized_C27H31N9O15P2 + 0.006715 Fe2+_Fe + 0.25 L-Glutamine_C5H10N2O3 + 0.25 L-Glutamate_C5H8NO4 + 0.582 Glycine_C2H5NO2 + 0.203 GTP_C10H12N5O14P3 + 45.5608 H2O_H2O + 0.09 L-Histidine_C6H9N3O2 + 0.276 L-Isoleucine_C6H13NO2 + 0.18569 potassium_K + 0.428 L-Leucine_C6H13NO2 + 0.326 L-Lysine_C6H15N2O2 + 0.146 L-Methionine_C5H11NO2S + 0.008253 magnesium + 0.000223 Menaquinol 8_C51H74O2 + 0.002 Sodium_Na + 0.00215 Nicotinamide adenine dinucleotide_C21H26N7O14P2 + 5e-05 Nicotinamide adenine dinucleotide - reduced_C21H27N7O14P2 + 0.00013 Nicotinamide adenine dinucleotide phosphate_C21H25N7O17P3 + 0.0004 Nicotinamide adenine dinucleotide phosphate - reduced_C21H26N7O17P3 + 0.013894 two linked disacharide pentapeptide murein units (uncrosslinked, middle of chain)_C77H117N15O40 + 0.031798 phosphatidylethanolamine (didodecanoyl, n-C12:0)_C29H58N1O8P1 + 0.031798 phosphatidylethanolamine (dihexadecanoyl, n-C16:0)_C37H74N1O8P1 + 0.176 L-Phenylalanine_C9H11NO2 + 0.21 L-Proline_C5H9NO2 + 0.035 Putrescine_C4H14N2 + 0.000223 Pyridoxal 5'apos-phosphate_C8H8NO6P + 0.205 L-Serine_C3H7NO3 + 0.000223 Siroheme + 0.000223 5,6,7,8-Tetrahydrofolate_C19H21N7O6 + 0.000223 Thiamine diphosphate_C12H16N4O7P2S + 0.241 L-Threonine_C4H9NO3 + 0.054 L-Tryptophan_C11H12N2O2 + 0.131 L-Tyrosine_C9H11NO3 + 5.5e-05 Undecaprenyl diphosphate_C55H89O7P2 + 0.136 UTP_C9H11N2O15P3 + 0.402 L-Valine_C5H11NO2 => 45.5608 ADP_C10H12N5O10P2 + 45.5603 H+_H + 45.5628 Phosphate_HO4P + 0.7302 Diphosphate_HO7P2